Cardiolipin Biosynthesis CL(16:1(9Z)/18:1(9Z)/18:1(11Z)/18:1(11Z)) (SMP0069144, PW070157)

Organism: Mus musculus
Category: Metabolic

Description:
Cardiolipin (CL) is an important component of the inner mitochondrial membrane where it constitutes about 20% of the total lipid composition. It is essential for the optimal function of numerous enzymes that are involved in mitochondrial energy metabolism (Wikipedia). Cardiolipin biosynthesis occurs mainly in the mitochondria, but there also exists an alternative synthesis route for CDP-diacylglycerol that takes place in the endoplasmic reticulum. This second route may supplement this pathway. All membrane-localized enzymes are coloured dark green in the image. First, dihydroxyacetone phosphate (or glycerone phosphate) from glycolysis is used by the cytosolic enzyme glycerol-3-phosphate dehydrogenase [NAD(+)] to synthesize sn-glycerol 3-phosphate. Second, the mitochondrial outer membrane enzyme glycerol-3-phosphate acyltransferase esterifies an acyl-group to the sn-1 position of sn-glycerol 3-phosphate to form 1-acyl-sn-glycerol 3-phosphate (lysophosphatidic acid or LPA). Third, the enzyme 1-acyl-sn-glycerol-3-phosphate acyltransferase converts LPA into phosphatidic acid (PA or 1,2-diacyl-sn-glycerol 3-phosphate) by esterifying an acyl-group to the sn-2 position of the glycerol backbone. PA is then transferred to the inner mitochondrial membrane to continue cardiolipin synthesis. Fourth, magnesium-dependent phosphatidate cytidylyltransferase catalyzes the conversion of PA into CDP-diacylglycerol. Fifth, CDP-diacylglycerol--glycerol-3-phosphate 3-phosphatidyltransferase synthesizes phosphatidylglycerophosphate (PGP). Sixth, phosphatidylglycerophosphatase and protein-tyrosine phosphatase dephosphorylates PGP to form phosphatidylglycerol (PG). Last, cardiolipin synthase catalyzes the synthesis of cardiolipin by transferring a phosphatidyl group from a second CDP-diacylglycerol to PG. It requires a divalent metal cation cofactor.

Reactions:
1. NADH + Dihydroxyacetone phosphate + Hydrogen Ion => NAD + Glycerol 3-phosphate; catalyst: Glycerol-3-phosphate dehydrogenase [NAD(+)], cytoplasmic (Gpd1)
2. Palmitoleyl-CoA + Glycerol 3-phosphate => Coenzyme A + LPA(16:1(9Z)/0:0); catalyst: Glycerol-3-phosphate acyltransferase 1, mitochondrial (Gpam)
3. LPA(16:1(9Z)/0:0) + Oleoyl-CoA => PA(16:1(9Z)/18:1(9Z)) + Coenzyme A; catalyst: 1-acyl-sn-glycerol-3-phosphate acyltransferase epsilon (Agpat5)
4. Transport: PA(16:1(9Z)/18:1(9Z)) [Mitochondrial Outer Membrane] => PA(16:1(9Z)/18:1(9Z)) [Mitochondrial Inner Membrane]
5. PA(16:1(9Z)/18:1(9Z)) + Cytidine triphosphate => Pyrophosphate + CDP-DG(16:1(9Z)/18:1(9Z)); catalyst: Phosphatidate cytidylyltransferase 2 (Cds2); EC 2.7.7.41
6. Glycerol 3-phosphate + CDP-DG(16:1(9Z)/18:1(9Z)) => Cytidine monophosphate + PGP(16:1(9Z)/18:1(9Z)); catalyst: CDP-diacylglycerol--glycerol-3-phosphate 3-phosphatidyltransferase, mitochondrial (Pgs1); EC 2.7.8.5
7. Water + PGP(16:1(9Z)/18:1(9Z)) => PG(16:1(9Z)/18:1(9Z)) + Phosphate; catalyst: Phosphatidylglycerophosphatase and protein-tyrosine phosphatase 1 (Ptpmt1)
8. PG(16:1(9Z)/18:1(9Z)) + CDP-DG(18:1(11Z)/18:1(11Z)) => Cytidine monophosphate + CL(16:1(9Z)/18:1(9Z)/18:1(11Z)/18:1(11Z)); catalyst: Cardiolipin synthase (CMP-forming) (Crls1)

Linked pathways:
Glycolysis via Dihydroxyacetone phosphate

Proteins:
Glycerol-3-phosphate acyltransferase 1, mitochondrial (Gpam, Q61586); Phosphatidylglycerophosphatase and protein-tyrosine phosphatase 1 (Ptpmt1, Q66GT5); CDP-diacylglycerol--glycerol-3-phosphate 3-phosphatidyltransferase, mitochondrial (Pgs1, Q8BHF7); Phosphatidate cytidylyltransferase 2 (Cds2, Q99L43); 1-acyl-sn-glycerol-3-phosphate acyltransferase epsilon (Agpat5, Q9D1E8); Cardiolipin synthase (CMP-forming) (Crls1, Q80ZM8); Glycerol-3-phosphate dehydrogenase [NAD(+)], cytoplasmic (Gpd1, P13707)

Metabolites:
CDP-DG(16:1(9Z)/18:1(9Z)); CDP-DG(18:1(11Z)/18:1(11Z)); CL(16:1(9Z)/18:1(9Z)/18:1(11Z)/18:1(11Z)); Coenzyme A; Cytidine monophosphate; Cytidine triphosphate; Dihydroxyacetone phosphate; Glycerol 3-phosphate; Hydrogen Ion; LPA(16:1(9Z)/0:0); NAD; NADH; Oleoyl-CoA; PA(16:1(9Z)/18:1(9Z)); PG(16:1(9Z)/18:1(9Z)); PGP(16:1(9Z)/18:1(9Z)); Palmitoleyl-CoA; Phosphate; Pyrophosphate; Water